ecoli_deFBA (YannickDuport/rdeFBA-Variability): Reactions with no subsystem (part 1 of 2)
Organism: an organism or community that the file does not name
197 reactions and 135 genes.

1. ADK
   ATP + AMP => 2 ADP  (cytosol)
   Genes: adk_ADK

2. ADK_rev
   2 ADP => ATP + AMP  (cytosol)
   Genes: adk_ADK

3. GLPK
   Glycerol + ATP => Glycerol 3-phosphate + ADP  (cytosol)
   Genes: glpK_GLPK

4. GLPA
   Glycerol 3-phosphate + Ubiquinone => Dihydroxyacetone phosphate + Ubiquinol  (cytosol)
   Genes: glpA, glpB, glpC_GLPA

5. FBAR_rev
   Glyceraldehyde 3-phosphate + Dihydroxyacetone phosphate => Fructose 1,6-diphosphate  (cytosol)
   Genes: fba_FBAR

6. FBAR
   Fructose 1,6-diphosphate => Glyceraldehyde 3-phosphate + Dihydroxyacetone phosphate  (cytosol)
   Genes: fba_FBAR

7. GAPAR
   Glyceraldehyde 3-phosphate + Phosphate (inorganic) + NAD+ => Nicotinamide adenine dinucleotide reduced + 1,3-bis-Phosphoglycerate  (cytosol)
   Genes: gapA_GAPAR

8. GAPAR_rev
   Nicotinamide adenine dinucleotide reduced + 1,3-bis-Phosphoglycerate => Glyceraldehyde 3-phosphate + Phosphate (inorganic) + NAD+  (cytosol)
   Genes: gapA_GAPAR

9. PTAR
   Acetyl-CoA + Phosphate (inorganic) => Acetyl-phosphate + CoA  (cytosol)
   Genes: pta_PTAR

10. ACKAR
   Acetyl-phosphate + ADP => ATP + Acetate  (cytosol)
   Genes: ackA_ACKAR

11. ACKAR_rev
   ATP + Acetate => Acetyl-phosphate + ADP  (cytosol)
   Genes: ackA_ACKAR

12. PTAR_rev
   Acetyl-phosphate + CoA => Acetyl-CoA + Phosphate (inorganic)  (cytosol)
   Genes: pta_PTAR

13. ACEB
   Acetyl-CoA + Glyoxylate => CoA + Malate  (cytosol)
   Genes: aceB_ACEB

14. FUMAR_rev
   Malate => Fumarate  (cytosol)
   Genes: fumA_FUMAR

15. FRDA
   Fumarate + FADH2 => Succinate + Flavin adenine dinucleotide  (cytosol)
   Genes: frdA, frdB, frdC, frdD_FRDA

16. SDHA1
   Succinate + Flavin adenine dinucleotide => FADH2 + Fumarate  (cytosol)
   Genes: sdhA, sdhB, sdhC, sdhD_SDHA1

17. FUMAR
   Fumarate => Malate  (cytosol)
   Genes: fumA_FUMAR

18. FUMBR_rev
   Malate => Fumarate  (cytosol)
   Genes: fumB_FUMBR

19. FUMBR
   Fumarate => Malate  (cytosol)
   Genes: fumB_FUMBR

20. FUMCR_rev
   Malate => Fumarate  (cytosol)
   Genes: fumC_FUMCR

21. FUMCR
   Fumarate => Malate  (cytosol)
   Genes: fumC_FUMCR

22. MAEB
   Malate + NADP+ => CO2 + Dihydronicotinamide adenine dinucleotide phosphate reduced + Pyruvate  (cytosol)
   Genes: maeB_MAEB

23. GPSAR_rev
   Dihydroxyacetone phosphate + Dihydronicotinamide adenine dinucleotide phosphate reduced => Glycerol 3-phosphate + NADP+  (cytosol)
   Genes: gpsA_GPSAR

24. GLPD
   Glycerol 3-phosphate + Ubiquinone => Dihydroxyacetone phosphate + Ubiquinol  (cytosol)
   Genes: glpD_GLPD

25. TPIAR_rev
   Dihydroxyacetone phosphate => Glyceraldehyde 3-phosphate  (cytosol)
   Genes: tpiA_TPIAR

26. TALAR
   Glyceraldehyde 3-phosphate + sedo-Heptulose => Erythrose 4-phosphate + Fructose 6-phosphate  (cytosol)
   Genes: talA_TALAR

27. TALAR_rev
   Erythrose 4-phosphate + Fructose 6-phosphate => Glyceraldehyde 3-phosphate + sedo-Heptulose  (cytosol)
   Genes: talA_TALAR

28. TALBR
   Glyceraldehyde 3-phosphate + sedo-Heptulose => Erythrose 4-phosphate + Fructose 6-phosphate  (cytosol)
   Genes: talB_TALBR

29. TALBR_rev
   Erythrose 4-phosphate + Fructose 6-phosphate => Glyceraldehyde 3-phosphate + sedo-Heptulose  (cytosol)
   Genes: talB_TALBR

30. TKTA1R_rev
   Glyceraldehyde 3-phosphate + sedo-Heptulose => Ribose 5-phosphate + Xylulose-5-phosphate  (cytosol)
   Genes: tktA_TKTA1R

31. RPIAR_rev
   Ribose 5-phosphate => Ribulose 5-phosphate  (cytosol)
   Genes: rpiA_RPIAR

32. RPER
   Ribulose 5-phosphate => Xylulose-5-phosphate  (cytosol)
   Genes: rpe_RPER

33. RPER_rev
   Xylulose-5-phosphate => Ribulose 5-phosphate  (cytosol)
   Genes: rpe_RPER

34. RPIAR
   Ribulose 5-phosphate => Ribose 5-phosphate  (cytosol)
   Genes: rpiA_RPIAR

35. RPIBR_rev
   Ribose 5-phosphate => Ribulose 5-phosphate  (cytosol)
   Genes: rpiB_RPIBR

36. RPIBR
   Ribulose 5-phosphate => Ribose 5-phosphate  (cytosol)
   Genes: rpiB_RPIBR

37. TKTA1R
   Ribose 5-phosphate + Xylulose-5-phosphate => Glyceraldehyde 3-phosphate + sedo-Heptulose  (cytosol)
   Genes: tktA_TKTA1R

38. TKTB1R_rev
   Glyceraldehyde 3-phosphate + sedo-Heptulose => Ribose 5-phosphate + Xylulose-5-phosphate  (cytosol)
   Genes: tktB_TKTB1R

39. TKTB1R
   Ribose 5-phosphate + Xylulose-5-phosphate => Glyceraldehyde 3-phosphate + sedo-Heptulose  (cytosol)
   Genes: tktB_TKTB1R

40. TKTA2R_rev
   Fructose 6-phosphate + Glyceraldehyde 3-phosphate => Xylulose-5-phosphate + Erythrose 4-phosphate  (cytosol)
   Genes: tktA_TKTA2R

41. TKTA2R
   Xylulose-5-phosphate + Erythrose 4-phosphate => Fructose 6-phosphate + Glyceraldehyde 3-phosphate  (cytosol)
   Genes: tktA_TKTA2R

42. PFKA
   Fructose 6-phosphate + ATP => Fructose 1,6-diphosphate + ADP  (cytosol)
   Genes: pfkA_PFKA

43. PFKB
   Fructose 6-phosphate + ATP => Fructose 1,6-diphosphate + ADP  (cytosol)
   Genes: pfkB_PFKB

44. PGIR_rev
   Fructose 6-phosphate => Glucose 6-phosphate  (cytosol)
   Genes: pgi_PGIR

45. PGIR
   Glucose 6-phosphate => Fructose 6-phosphate  (cytosol)
   Genes: pgi_PGIR

46. TKTB2R_rev
   Fructose 6-phosphate + Glyceraldehyde 3-phosphate => Xylulose-5-phosphate + Erythrose 4-phosphate  (cytosol)
   Genes: tktB_TKTB2R

47. TKTB2R
   Xylulose-5-phosphate + Erythrose 4-phosphate => Fructose 6-phosphate + Glyceraldehyde 3-phosphate  (cytosol)
   Genes: tktB_TKTB2R

48. Quota_rest
   41.25 ATP + 3.54 NAD+ + 18.22 Dihydronicotinamide adenine dinucleotide phosphate reduced + 0.2 Glucose 6-phosphate + 0.07 Fructose 6-phosphate + 0.89 Ribose 5-phosphate + 0.36 Erythrose 4-phosphate + 0.12 Glyceraldehyde 3-phosphate + 1.49 3-Phosphoglycerate + 0.51 Phosphoenolpyruvate + 2.83 Pyruvate + 3.74 Acetyl-CoA + 1.78 Oxaloacetate + 1.07 a-Ketoglutarate => 3.74 CoA + 41.25 ADP + 41.25 Phosphate (inorganic) + 3.54 Nicotinamide adenine dinucleotide reduced + 18.22 NADP+ + 41.25 Intracellular H+ + Quota_rest  (cytosol)

49. SUCCR
   Succinate CoA + ADP + Phosphate (inorganic) => ATP + CoA + Succinate  (cytosol)
   Genes: sucC, sucD_SUCCR

50. SUCCR_rev
   ATP + CoA + Succinate => Succinate CoA + ADP + Phosphate (inorganic)  (cytosol)
   Genes: sucC, sucD_SUCCR

51. TPIAR
   Glyceraldehyde 3-phosphate => Dihydroxyacetone phosphate  (cytosol)
   Genes: tpiA_TPIAR

52. PGMR_rev
   Glucose 6-phosphate => Glucose 1-phosphate  (cytosol)
   Genes: pgm_PGMR

53. GALUR
   Glucose 1-phosphate + Uridine triphosphate => UDP Glucose + Pyrophosphate  (cytosol)
   Genes: galU_GALUR

54. GALER_rev
   UDP Glucose => UDP Galactose  (cytosol)
   Genes: galE_GALER

55. GALER
   UDP Galactose => UDP Glucose  (cytosol)
   Genes: galE_GALER

56. GALUR_rev
   UDP Glucose + Pyrophosphate => Glucose 1-phosphate + Uridine triphosphate  (cytosol)
   Genes: galU_GALUR

57. PGMR
   Glucose 1-phosphate => Glucose 6-phosphate  (cytosol)
   Genes: pgm_PGMR

58. ZWFR
   Glucose 6-phosphate + NADP+ => D-6-Phosphate-glucono-delta-lactone + Dihydronicotinamide adenine dinucleotide phosphate reduced  (cytosol)
   Genes: zwf_ZWFR

59. ZWFR_rev
   D-6-Phosphate-glucono-delta-lactone + Dihydronicotinamide adenine dinucleotide phosphate reduced => Glucose 6-phosphate + NADP+  (cytosol)
   Genes: zwf_ZWFR

60. ICDAR_rev
   CO2 + Dihydronicotinamide adenine dinucleotide phosphate reduced + a-Ketoglutarate => Isocitrate + NADP+  (cytosol)
   Genes: icdA_ICDAR

61. ACEA
   Isocitrate => Glyoxylate + Succinate  (cytosol)
   Genes: aceA_ACEA

62. ACNAR_rev
   Isocitrate => Citrate  (cytosol)
   Genes: acnA_ACNAR

63. ACNAR
   Citrate => Isocitrate  (cytosol)
   Genes: acnA_ACNAR

64. ACNBR_rev
   Isocitrate => Citrate  (cytosol)
   Genes: acnB_ACNBR

65. ACNBR
   Citrate => Isocitrate  (cytosol)
   Genes: acnB_ACNBR

66. ICDAR
   Isocitrate + NADP+ => CO2 + Dihydronicotinamide adenine dinucleotide phosphate reduced + a-Ketoglutarate  (cytosol)
   Genes: icdA_ICDAR

67. SUCA
   a-Ketoglutarate + NAD+ + CoA => CO2 + Nicotinamide adenine dinucleotide reduced + Succinate CoA  (cytosol)
   Genes: sucA, sucB, lpdA_SUCA

68. PNTA1
   Dihydronicotinamide adenine dinucleotide phosphate reduced + NAD+ => NADP+ + Nicotinamide adenine dinucleotide reduced  (cytosol)
   Genes: pntA, pntB_PNTA1

69. GALTR
   Galactose 1-Phosphate + Uridine triphosphate => Pyrophosphate + UDP Galactose  (cytosol)
   Genes: galT_GALTR

70. GALTR_rev
   Pyrophosphate + UDP Galactose => Galactose 1-Phosphate + Uridine triphosphate  (cytosol)
   Genes: galT_GALTR

71. GALKR_rev
   Galactose 1-Phosphate + ADP => Galactose + ATP  (cytosol)
   Genes: galK_GALKR

72. GALKR
   Galactose + ATP => Galactose 1-Phosphate + ADP  (cytosol)
   Genes: galK_GALKR

73. GALM1R_rev
   Galactose => b-D-Galactose  (cytosol)
   Genes: galM_GALM1R

74. GALM1R
   b-D-Galactose => Galactose  (cytosol)
   Genes: galM_GALM1R

75. GPSAR
   Glycerol 3-phosphate + NADP+ => Dihydroxyacetone phosphate + Dihydronicotinamide adenine dinucleotide phosphate reduced  (cytosol)
   Genes: gpsA_GPSAR

76. ACEE
   Pyruvate + CoA + NAD+ => Nicotinamide adenine dinucleotide reduced + CO2 + Acetyl-CoA  (cytosol)
   Genes: aceE, aceF, lpdA_ACEE

77. ADHER
   Acetyl-CoA + 2 Nicotinamide adenine dinucleotide reduced => Ethanol + 2 NAD+ + CoA  (cytosol)
   Genes: adhE_ADHER

78. ADHER_rev
   Ethanol + 2 NAD+ + CoA => Acetyl-CoA + 2 Nicotinamide adenine dinucleotide reduced  (cytosol)
   Genes: adhE_ADHER

79. GLTA
   Acetyl-CoA + Oxaloacetate => CoA + Citrate  (cytosol)
   Genes: gltA_GLTA

80. DLD1R
   Pyruvate + Nicotinamide adenine dinucleotide reduced => NAD+ + D-Lactate  (cytosol)
   Genes: dld_DLD1R

81. DLD1R_rev
   NAD+ + D-Lactate => Pyruvate + Nicotinamide adenine dinucleotide reduced  (cytosol)
   Genes: dld_DLD1R

82. PFLA
   Pyruvate + CoA => Acetyl-CoA + Formate  (cytosol)
   Genes: pflA, pflB_PFLA

83. PFLC
   Pyruvate + CoA => Acetyl-CoA + Formate  (cytosol)
   Genes: pflC, pflD_PFLC

84. PPSA
   Pyruvate + ATP => Phosphoenolpyruvate + AMP + Phosphate (inorganic)  (cytosol)
   Genes: ppsA_PPSA

85. ENOR_rev
   Phosphoenolpyruvate => 2-Phosphoglycerate  (cytosol)
   Genes: eno_ENOR

86. ENOR
   2-Phosphoglycerate => Phosphoenolpyruvate  (cytosol)
   Genes: eno_ENOR

87. PYKA
   Phosphoenolpyruvate + ADP => Pyruvate + ATP  (cytosol)
   Genes: pykA_PYKA

88. PYKF
   Phosphoenolpyruvate + ADP => Pyruvate + ATP  (cytosol)
   Genes: pykF_PYKF

89. GPMAR_rev
   2-Phosphoglycerate => 3-Phosphoglycerate  (cytosol)
   Genes: gpmA_GPMAR

90. GPMAR
   3-Phosphoglycerate => 2-Phosphoglycerate  (cytosol)
   Genes: gpmA_GPMAR

91. GPMBR_rev
   2-Phosphoglycerate => 3-Phosphoglycerate  (cytosol)
   Genes: gpmA_GPMBR

92. GPMBR
   3-Phosphoglycerate => 2-Phosphoglycerate  (cytosol)
   Genes: gpmA_GPMBR

93. PGKR_rev
   3-Phosphoglycerate + ATP => 1,3-bis-Phosphoglycerate + ADP  (cytosol)
   Genes: pgk_PGKR

94. PGKR
   1,3-bis-Phosphoglycerate + ADP => 3-Phosphoglycerate + ATP  (cytosol)
   Genes: pgk_PGKR

95. DLD2
   D-Lactate + Ubiquinone => Pyruvate + Ubiquinol  (cytosol)
   Genes: dld_DLD2

96. MDHR
   Malate + NAD+ => Nicotinamide adenine dinucleotide reduced + Oxaloacetate  (cytosol)
   Genes: mdh_MDHR

97. MDHR_rev
   Nicotinamide adenine dinucleotide reduced + Oxaloacetate => Malate + NAD+  (cytosol)
   Genes: mdh_MDHR

98. SFCA
   Malate + NAD+ => CO2 + Nicotinamide adenine dinucleotide reduced + Pyruvate  (cytosol)
   Genes: maeA_SFCA

99. PCKA
   Oxaloacetate + ATP => Phosphoenolpyruvate + CO2 + ADP  (cytosol)
   Genes: pck_PCKA

100. NDH
   Nicotinamide adenine dinucleotide reduced + Ubiquinone => NAD+ + Ubiquinol  (cytosol)
   Genes: ndh_NDH

101. RBSK
   Ribose + ATP => Ribose 5-phosphate + ADP  (cytosol)
   Genes: rbsK_RBSK

102. SDHA2
   FADH2 + Ubiquinone => Flavin adenine dinucleotide + Ubiquinol  (cytosol)
   Genes: sdhA, sdhB, sdhC, sdhD_SDHA2

103. SDHA2_rev
   Flavin adenine dinucleotide + Ubiquinol => FADH2 + Ubiquinone  (cytosol)
   Genes: sdhA, sdhB, sdhC, sdhD_SDHA2

104. T_ACEA
   434 amino acid + 1302 ATP => Isocitrate lyase + 434 AMP + 434 Pyrophosphate + 868 ADP + 868 Phosphate (inorganic)  (cytosol)
   Genes: rplA, rplB, rplC, rplD, rplE, rplF, rplI, rplJ, rplK, rplL, rplM, rplN, rplO, rplP, rplQ, rplR, rplS, rplT, rplU, rplV, rplW, rplX, rplY, rpmA, rpmB, rpmC, rpmD, rpmE, rpmF, rpmG, rpmH, rpmI, rpmJ, rpsA, rpsB, rpsC, rpsD, rpsE, rpsF, rpsG, rpsH, rpsI, rpsJ, rpsK, rpsL, rpsM, rpsN, rpsO, rpsP, rpsQ, rpsR, rpsS, rpsT, rpsU_R

105. T_ACEB
   533 amino acid + 1599 ATP => Malate synthase A + 533 AMP + 533 Pyrophosphate + 1066 ADP + 1066 Phosphate (inorganic)  (cytosol)
   Genes: rplA, rplB, rplC, rplD, rplE, rplF, rplI, rplJ, rplK, rplL, rplM, rplN, rplO, rplP, rplQ, rplR, rplS, rplT, rplU, rplV, rplW, rplX, rplY, rpmA, rpmB, rpmC, rpmD, rpmE, rpmF, rpmG, rpmH, rpmI, rpmJ, rpsA, rpsB, rpsC, rpsD, rpsE, rpsF, rpsG, rpsH, rpsI, rpsJ, rpsK, rpsL, rpsM, rpsN, rpsO, rpsP, rpsQ, rpsR, rpsS, rpsT, rpsU_R

106. T_ACEE
   1991 amino acid + 5973 ATP => Pyruvate dehydrogenase + 1991 AMP + 1991 Pyrophosphate + 3982 ADP + 3982 Phosphate (inorganic)  (cytosol)
   Genes: rplA, rplB, rplC, rplD, rplE, rplF, rplI, rplJ, rplK, rplL, rplM, rplN, rplO, rplP, rplQ, rplR, rplS, rplT, rplU, rplV, rplW, rplX, rplY, rpmA, rpmB, rpmC, rpmD, rpmE, rpmF, rpmG, rpmH, rpmI, rpmJ, rpsA, rpsB, rpsC, rpsD, rpsE, rpsF, rpsG, rpsH, rpsI, rpsJ, rpsK, rpsL, rpsM, rpsN, rpsO, rpsP, rpsQ, rpsR, rpsS, rpsT, rpsU_R

107. T_ACKAR
   400 amino acid + 1200 ATP => Acetate kinase A + 400 AMP + 400 Pyrophosphate + 800 ADP + 800 Phosphate (inorganic)  (cytosol)
   Genes: rplA, rplB, rplC, rplD, rplE, rplF, rplI, rplJ, rplK, rplL, rplM, rplN, rplO, rplP, rplQ, rplR, rplS, rplT, rplU, rplV, rplW, rplX, rplY, rpmA, rpmB, rpmC, rpmD, rpmE, rpmF, rpmG, rpmH, rpmI, rpmJ, rpsA, rpsB, rpsC, rpsD, rpsE, rpsF, rpsG, rpsH, rpsI, rpsJ, rpsK, rpsL, rpsM, rpsN, rpsO, rpsP, rpsQ, rpsR, rpsS, rpsT, rpsU_R

108. T_ACNAR
   891 amino acid + 2673 ATP => Aconitase A + 891 AMP + 891 Pyrophosphate + 1782 ADP + 1782 Phosphate (inorganic)  (cytosol)
   Genes: rplA, rplB, rplC, rplD, rplE, rplF, rplI, rplJ, rplK, rplL, rplM, rplN, rplO, rplP, rplQ, rplR, rplS, rplT, rplU, rplV, rplW, rplX, rplY, rpmA, rpmB, rpmC, rpmD, rpmE, rpmF, rpmG, rpmH, rpmI, rpmJ, rpsA, rpsB, rpsC, rpsD, rpsE, rpsF, rpsG, rpsH, rpsI, rpsJ, rpsK, rpsL, rpsM, rpsN, rpsO, rpsP, rpsQ, rpsR, rpsS, rpsT, rpsU_R

109. T_ACNBR
   865 amino acid + 2595 ATP => Aconitase B + 865 AMP + 865 Pyrophosphate + 1730 ADP + 1730 Phosphate (inorganic)  (cytosol)
   Genes: rplA, rplB, rplC, rplD, rplE, rplF, rplI, rplJ, rplK, rplL, rplM, rplN, rplO, rplP, rplQ, rplR, rplS, rplT, rplU, rplV, rplW, rplX, rplY, rpmA, rpmB, rpmC, rpmD, rpmE, rpmF, rpmG, rpmH, rpmI, rpmJ, rpsA, rpsB, rpsC, rpsD, rpsE, rpsF, rpsG, rpsH, rpsI, rpsJ, rpsK, rpsL, rpsM, rpsN, rpsO, rpsP, rpsQ, rpsR, rpsS, rpsT, rpsU_R

110. T_ACS
   652 amino acid + 1956 ATP => Acetyl-CoA synthetase + 652 AMP + 652 Pyrophosphate + 1304 ADP + 1304 Phosphate (inorganic)  (cytosol)
   Genes: rplA, rplB, rplC, rplD, rplE, rplF, rplI, rplJ, rplK, rplL, rplM, rplN, rplO, rplP, rplQ, rplR, rplS, rplT, rplU, rplV, rplW, rplX, rplY, rpmA, rpmB, rpmC, rpmD, rpmE, rpmF, rpmG, rpmH, rpmI, rpmJ, rpsA, rpsB, rpsC, rpsD, rpsE, rpsF, rpsG, rpsH, rpsI, rpsJ, rpsK, rpsL, rpsM, rpsN, rpsO, rpsP, rpsQ, rpsR, rpsS, rpsT, rpsU_R

111. T_ADHER
   891 amino acid + 2673 ATP => Acetaldehyde dehydrogenase + 891 AMP + 891 Pyrophosphate + 1782 ADP + 1782 Phosphate (inorganic)  (cytosol)
   Genes: rplA, rplB, rplC, rplD, rplE, rplF, rplI, rplJ, rplK, rplL, rplM, rplN, rplO, rplP, rplQ, rplR, rplS, rplT, rplU, rplV, rplW, rplX, rplY, rpmA, rpmB, rpmC, rpmD, rpmE, rpmF, rpmG, rpmH, rpmI, rpmJ, rpsA, rpsB, rpsC, rpsD, rpsE, rpsF, rpsG, rpsH, rpsI, rpsJ, rpsK, rpsL, rpsM, rpsN, rpsO, rpsP, rpsQ, rpsR, rpsS, rpsT, rpsU_R

112. T_ADK
   214 amino acid + 642 ATP => Adenylate kinase + 214 AMP + 214 Pyrophosphate + 428 ADP + 428 Phosphate (inorganic)  (cytosol)
   Genes: rplA, rplB, rplC, rplD, rplE, rplF, rplI, rplJ, rplK, rplL, rplM, rplN, rplO, rplP, rplQ, rplR, rplS, rplT, rplU, rplV, rplW, rplX, rplY, rpmA, rpmB, rpmC, rpmD, rpmE, rpmF, rpmG, rpmH, rpmI, rpmJ, rpsA, rpsB, rpsC, rpsD, rpsE, rpsF, rpsG, rpsH, rpsI, rpsJ, rpsK, rpsL, rpsM, rpsN, rpsO, rpsP, rpsQ, rpsR, rpsS, rpsT, rpsU_R

113. T_ATPAR
   2208 amino acid + 6624 ATP => F0F1-ATPase + 2208 AMP + 2208 Pyrophosphate + 4416 ADP + 4416 Phosphate (inorganic)  (cytosol)
   Genes: rplA, rplB, rplC, rplD, rplE, rplF, rplI, rplJ, rplK, rplL, rplM, rplN, rplO, rplP, rplQ, rplR, rplS, rplT, rplU, rplV, rplW, rplX, rplY, rpmA, rpmB, rpmC, rpmD, rpmE, rpmF, rpmG, rpmH, rpmI, rpmJ, rpsA, rpsB, rpsC, rpsD, rpsE, rpsF, rpsG, rpsH, rpsI, rpsJ, rpsK, rpsL, rpsM, rpsN, rpsO, rpsP, rpsQ, rpsR, rpsS, rpsT, rpsU_R

114. T_CYDA
   901 amino acid + 2703 ATP => Cytochrome oxidase bd + 901 AMP + 901 Pyrophosphate + 1802 ADP + 1802 Phosphate (inorganic)  (cytosol)
   Genes: rplA, rplB, rplC, rplD, rplE, rplF, rplI, rplJ, rplK, rplL, rplM, rplN, rplO, rplP, rplQ, rplR, rplS, rplT, rplU, rplV, rplW, rplX, rplY, rpmA, rpmB, rpmC, rpmD, rpmE, rpmF, rpmG, rpmH, rpmI, rpmJ, rpsA, rpsB, rpsC, rpsD, rpsE, rpsF, rpsG, rpsH, rpsI, rpsJ, rpsK, rpsL, rpsM, rpsN, rpsO, rpsP, rpsQ, rpsR, rpsS, rpsT, rpsU_R

115. T_CYOA
   1291 amino acid + 3873 ATP => Cytochrome oxidase bo3 + 1291 AMP + 1291 Pyrophosphate + 2582 ADP + 2582 Phosphate (inorganic)  (cytosol)
   Genes: rplA, rplB, rplC, rplD, rplE, rplF, rplI, rplJ, rplK, rplL, rplM, rplN, rplO, rplP, rplQ, rplR, rplS, rplT, rplU, rplV, rplW, rplX, rplY, rpmA, rpmB, rpmC, rpmD, rpmE, rpmF, rpmG, rpmH, rpmI, rpmJ, rpsA, rpsB, rpsC, rpsD, rpsE, rpsF, rpsG, rpsH, rpsI, rpsJ, rpsK, rpsL, rpsM, rpsN, rpsO, rpsP, rpsQ, rpsR, rpsS, rpsT, rpsU_R

116. T_DLD1R
   571 amino acid + 1713 ATP => D-Lactate dehydrogenase 1 + 571 AMP + 571 Pyrophosphate + 1142 ADP + 1142 Phosphate (inorganic)  (cytosol)
   Genes: rplA, rplB, rplC, rplD, rplE, rplF, rplI, rplJ, rplK, rplL, rplM, rplN, rplO, rplP, rplQ, rplR, rplS, rplT, rplU, rplV, rplW, rplX, rplY, rpmA, rpmB, rpmC, rpmD, rpmE, rpmF, rpmG, rpmH, rpmI, rpmJ, rpsA, rpsB, rpsC, rpsD, rpsE, rpsF, rpsG, rpsH, rpsI, rpsJ, rpsK, rpsL, rpsM, rpsN, rpsO, rpsP, rpsQ, rpsR, rpsS, rpsT, rpsU_R

117. T_DLD2
   571 amino acid + 1713 ATP => D-Lactate dehydrogenase (cyctochrome) + 571 AMP + 571 Pyrophosphate + 1142 ADP + 1142 Phosphate (inorganic)  (cytosol)
   Genes: rplA, rplB, rplC, rplD, rplE, rplF, rplI, rplJ, rplK, rplL, rplM, rplN, rplO, rplP, rplQ, rplR, rplS, rplT, rplU, rplV, rplW, rplX, rplY, rpmA, rpmB, rpmC, rpmD, rpmE, rpmF, rpmG, rpmH, rpmI, rpmJ, rpsA, rpsB, rpsC, rpsD, rpsE, rpsF, rpsG, rpsH, rpsI, rpsJ, rpsK, rpsL, rpsM, rpsN, rpsO, rpsP, rpsQ, rpsR, rpsS, rpsT, rpsU_R

118. T_ENOR
   432 amino acid + 1296 ATP => Enolase + 432 AMP + 432 Pyrophosphate + 864 ADP + 864 Phosphate (inorganic)  (cytosol)
   Genes: rplA, rplB, rplC, rplD, rplE, rplF, rplI, rplJ, rplK, rplL, rplM, rplN, rplO, rplP, rplQ, rplR, rplS, rplT, rplU, rplV, rplW, rplX, rplY, rpmA, rpmB, rpmC, rpmD, rpmE, rpmF, rpmG, rpmH, rpmI, rpmJ, rpsA, rpsB, rpsC, rpsD, rpsE, rpsF, rpsG, rpsH, rpsI, rpsJ, rpsK, rpsL, rpsM, rpsN, rpsO, rpsP, rpsQ, rpsR, rpsS, rpsT, rpsU_R

119. T_FBAR
   359 amino acid + 1077 ATP => Fructose-1,6-bisphosphatate aldolase + 359 AMP + 359 Pyrophosphate + 718 ADP + 718 Phosphate (inorganic)  (cytosol)
   Genes: rplA, rplB, rplC, rplD, rplE, rplF, rplI, rplJ, rplK, rplL, rplM, rplN, rplO, rplP, rplQ, rplR, rplS, rplT, rplU, rplV, rplW, rplX, rplY, rpmA, rpmB, rpmC, rpmD, rpmE, rpmF, rpmG, rpmH, rpmI, rpmJ, rpsA, rpsB, rpsC, rpsD, rpsE, rpsF, rpsG, rpsH, rpsI, rpsJ, rpsK, rpsL, rpsM, rpsN, rpsO, rpsP, rpsQ, rpsR, rpsS, rpsT, rpsU_R

120. T_FBP
   332 amino acid + 996 ATP => Fructose-1,6-bisphosphatase + 332 AMP + 332 Pyrophosphate + 664 ADP + 664 Phosphate (inorganic)  (cytosol)
   Genes: rplA, rplB, rplC, rplD, rplE, rplF, rplI, rplJ, rplK, rplL, rplM, rplN, rplO, rplP, rplQ, rplR, rplS, rplT, rplU, rplV, rplW, rplX, rplY, rpmA, rpmB, rpmC, rpmD, rpmE, rpmF, rpmG, rpmH, rpmI, rpmJ, rpsA, rpsB, rpsC, rpsD, rpsE, rpsF, rpsG, rpsH, rpsI, rpsJ, rpsK, rpsL, rpsM, rpsN, rpsO, rpsP, rpsQ, rpsR, rpsS, rpsT, rpsU_R

121. T_FDNG
   1526 amino acid + 4578 ATP => Formate dehydrogenase-N + 1526 AMP + 1526 Pyrophosphate + 3052 ADP + 3052 Phosphate (inorganic)  (cytosol)
   Genes: rplA, rplB, rplC, rplD, rplE, rplF, rplI, rplJ, rplK, rplL, rplM, rplN, rplO, rplP, rplQ, rplR, rplS, rplT, rplU, rplV, rplW, rplX, rplY, rpmA, rpmB, rpmC, rpmD, rpmE, rpmF, rpmG, rpmH, rpmI, rpmJ, rpsA, rpsB, rpsC, rpsD, rpsE, rpsF, rpsG, rpsH, rpsI, rpsJ, rpsK, rpsL, rpsM, rpsN, rpsO, rpsP, rpsQ, rpsR, rpsS, rpsT, rpsU_R

122. T_FDOH
   1527 amino acid + 4581 ATP => Formate dehydrogenase-O + 1527 AMP + 1527 Pyrophosphate + 3054 ADP + 3054 Phosphate (inorganic)  (cytosol)
   Genes: rplA, rplB, rplC, rplD, rplE, rplF, rplI, rplJ, rplK, rplL, rplM, rplN, rplO, rplP, rplQ, rplR, rplS, rplT, rplU, rplV, rplW, rplX, rplY, rpmA, rpmB, rpmC, rpmD, rpmE, rpmF, rpmG, rpmH, rpmI, rpmJ, rpsA, rpsB, rpsC, rpsD, rpsE, rpsF, rpsG, rpsH, rpsI, rpsJ, rpsK, rpsL, rpsM, rpsN, rpsO, rpsP, rpsQ, rpsR, rpsS, rpsT, rpsU_R

123. T_FRDA
   1096 amino acid + 3288 ATP => Fumarate reductase + 1096 AMP + 1096 Pyrophosphate + 2192 ADP + 2192 Phosphate (inorganic)  (cytosol)
   Genes: rplA, rplB, rplC, rplD, rplE, rplF, rplI, rplJ, rplK, rplL, rplM, rplN, rplO, rplP, rplQ, rplR, rplS, rplT, rplU, rplV, rplW, rplX, rplY, rpmA, rpmB, rpmC, rpmD, rpmE, rpmF, rpmG, rpmH, rpmI, rpmJ, rpsA, rpsB, rpsC, rpsD, rpsE, rpsF, rpsG, rpsH, rpsI, rpsJ, rpsK, rpsL, rpsM, rpsN, rpsO, rpsP, rpsQ, rpsR, rpsS, rpsT, rpsU_R

124. T_FUMAR
   548 amino acid + 1644 ATP => Fumarase A + 548 AMP + 548 Pyrophosphate + 1096 ADP + 1096 Phosphate (inorganic)  (cytosol)
   Genes: rplA, rplB, rplC, rplD, rplE, rplF, rplI, rplJ, rplK, rplL, rplM, rplN, rplO, rplP, rplQ, rplR, rplS, rplT, rplU, rplV, rplW, rplX, rplY, rpmA, rpmB, rpmC, rpmD, rpmE, rpmF, rpmG, rpmH, rpmI, rpmJ, rpsA, rpsB, rpsC, rpsD, rpsE, rpsF, rpsG, rpsH, rpsI, rpsJ, rpsK, rpsL, rpsM, rpsN, rpsO, rpsP, rpsQ, rpsR, rpsS, rpsT, rpsU_R

125. T_FUMBR
   548 amino acid + 1644 ATP => Fumarase B + 548 AMP + 548 Pyrophosphate + 1096 ADP + 1096 Phosphate (inorganic)  (cytosol)
   Genes: rplA, rplB, rplC, rplD, rplE, rplF, rplI, rplJ, rplK, rplL, rplM, rplN, rplO, rplP, rplQ, rplR, rplS, rplT, rplU, rplV, rplW, rplX, rplY, rpmA, rpmB, rpmC, rpmD, rpmE, rpmF, rpmG, rpmH, rpmI, rpmJ, rpsA, rpsB, rpsC, rpsD, rpsE, rpsF, rpsG, rpsH, rpsI, rpsJ, rpsK, rpsL, rpsM, rpsN, rpsO, rpsP, rpsQ, rpsR, rpsS, rpsT, rpsU_R

126. T_FUMCR
   467 amino acid + 1401 ATP => Fumarase C + 467 AMP + 467 Pyrophosphate + 934 ADP + 934 Phosphate (inorganic)  (cytosol)
   Genes: rplA, rplB, rplC, rplD, rplE, rplF, rplI, rplJ, rplK, rplL, rplM, rplN, rplO, rplP, rplQ, rplR, rplS, rplT, rplU, rplV, rplW, rplX, rplY, rpmA, rpmB, rpmC, rpmD, rpmE, rpmF, rpmG, rpmH, rpmI, rpmJ, rpsA, rpsB, rpsC, rpsD, rpsE, rpsF, rpsG, rpsH, rpsI, rpsJ, rpsK, rpsL, rpsM, rpsN, rpsO, rpsP, rpsQ, rpsR, rpsS, rpsT, rpsU_R

127. T_GALER
   338 amino acid + 1014 ATP => UDP-glucose 4-epimerase + 338 AMP + 338 Pyrophosphate + 676 ADP + 676 Phosphate (inorganic)  (cytosol)
   Genes: rplA, rplB, rplC, rplD, rplE, rplF, rplI, rplJ, rplK, rplL, rplM, rplN, rplO, rplP, rplQ, rplR, rplS, rplT, rplU, rplV, rplW, rplX, rplY, rpmA, rpmB, rpmC, rpmD, rpmE, rpmF, rpmG, rpmH, rpmI, rpmJ, rpsA, rpsB, rpsC, rpsD, rpsE, rpsF, rpsG, rpsH, rpsI, rpsJ, rpsK, rpsL, rpsM, rpsN, rpsO, rpsP, rpsQ, rpsR, rpsS, rpsT, rpsU_R

128. T_GALKR
   382 amino acid + 1146 ATP => Galactokinase + 382 AMP + 382 Pyrophosphate + 764 ADP + 764 Phosphate (inorganic)  (cytosol)
   Genes: rplA, rplB, rplC, rplD, rplE, rplF, rplI, rplJ, rplK, rplL, rplM, rplN, rplO, rplP, rplQ, rplR, rplS, rplT, rplU, rplV, rplW, rplX, rplY, rpmA, rpmB, rpmC, rpmD, rpmE, rpmF, rpmG, rpmH, rpmI, rpmJ, rpsA, rpsB, rpsC, rpsD, rpsE, rpsF, rpsG, rpsH, rpsI, rpsJ, rpsK, rpsL, rpsM, rpsN, rpsO, rpsP, rpsQ, rpsR, rpsS, rpsT, rpsU_R

129. T_GALM1R
   346 amino acid + 1038 ATP => Aldose 1-epimerase (mutorotase) + 346 AMP + 346 Pyrophosphate + 692 ADP + 692 Phosphate (inorganic)  (cytosol)
   Genes: rplA, rplB, rplC, rplD, rplE, rplF, rplI, rplJ, rplK, rplL, rplM, rplN, rplO, rplP, rplQ, rplR, rplS, rplT, rplU, rplV, rplW, rplX, rplY, rpmA, rpmB, rpmC, rpmD, rpmE, rpmF, rpmG, rpmH, rpmI, rpmJ, rpsA, rpsB, rpsC, rpsD, rpsE, rpsF, rpsG, rpsH, rpsI, rpsJ, rpsK, rpsL, rpsM, rpsN, rpsO, rpsP, rpsQ, rpsR, rpsS, rpsT, rpsU_R

130. T_GALM2R
   346 amino acid + 1038 ATP => Aldose 1-epimerase (mutorotase) + 346 AMP + 346 Pyrophosphate + 692 ADP + 692 Phosphate (inorganic)  (cytosol)
   Genes: rplA, rplB, rplC, rplD, rplE, rplF, rplI, rplJ, rplK, rplL, rplM, rplN, rplO, rplP, rplQ, rplR, rplS, rplT, rplU, rplV, rplW, rplX, rplY, rpmA, rpmB, rpmC, rpmD, rpmE, rpmF, rpmG, rpmH, rpmI, rpmJ, rpsA, rpsB, rpsC, rpsD, rpsE, rpsF, rpsG, rpsH, rpsI, rpsJ, rpsK, rpsL, rpsM, rpsN, rpsO, rpsP, rpsQ, rpsR, rpsS, rpsT, rpsU_R

131. T_GALTR
   348 amino acid + 1044 ATP => Galactose-1-phosphate uridylyltransferase + 348 AMP + 348 Pyrophosphate + 696 ADP + 696 Phosphate (inorganic)  (cytosol)
   Genes: rplA, rplB, rplC, rplD, rplE, rplF, rplI, rplJ, rplK, rplL, rplM, rplN, rplO, rplP, rplQ, rplR, rplS, rplT, rplU, rplV, rplW, rplX, rplY, rpmA, rpmB, rpmC, rpmD, rpmE, rpmF, rpmG, rpmH, rpmI, rpmJ, rpsA, rpsB, rpsC, rpsD, rpsE, rpsF, rpsG, rpsH, rpsI, rpsJ, rpsK, rpsL, rpsM, rpsN, rpsO, rpsP, rpsQ, rpsR, rpsS, rpsT, rpsU_R

132. T_GALUR
   302 amino acid + 906 ATP => UDP-glucose-1-phosphate uridylyltransferase + 302 AMP + 302 Pyrophosphate + 604 ADP + 604 Phosphate (inorganic)  (cytosol)
   Genes: rplA, rplB, rplC, rplD, rplE, rplF, rplI, rplJ, rplK, rplL, rplM, rplN, rplO, rplP, rplQ, rplR, rplS, rplT, rplU, rplV, rplW, rplX, rplY, rpmA, rpmB, rpmC, rpmD, rpmE, rpmF, rpmG, rpmH, rpmI, rpmJ, rpsA, rpsB, rpsC, rpsD, rpsE, rpsF, rpsG, rpsH, rpsI, rpsJ, rpsK, rpsL, rpsM, rpsN, rpsO, rpsP, rpsQ, rpsR, rpsS, rpsT, rpsU_R

133. T_GAPAR
   331 amino acid + 993 ATP => Glyceraldehyde-3-phosphate dehydrogenase-A complex + 331 AMP + 331 Pyrophosphate + 662 ADP + 662 Phosphate (inorganic)  (cytosol)
   Genes: rplA, rplB, rplC, rplD, rplE, rplF, rplI, rplJ, rplK, rplL, rplM, rplN, rplO, rplP, rplQ, rplR, rplS, rplT, rplU, rplV, rplW, rplX, rplY, rpmA, rpmB, rpmC, rpmD, rpmE, rpmF, rpmG, rpmH, rpmI, rpmJ, rpsA, rpsB, rpsC, rpsD, rpsE, rpsF, rpsG, rpsH, rpsI, rpsJ, rpsK, rpsL, rpsM, rpsN, rpsO, rpsP, rpsQ, rpsR, rpsS, rpsT, rpsU_R

134. T_GLK
   321 amino acid + 963 ATP => Glucokinase + 321 AMP + 321 Pyrophosphate + 642 ADP + 642 Phosphate (inorganic)  (cytosol)
   Genes: rplA, rplB, rplC, rplD, rplE, rplF, rplI, rplJ, rplK, rplL, rplM, rplN, rplO, rplP, rplQ, rplR, rplS, rplT, rplU, rplV, rplW, rplX, rplY, rpmA, rpmB, rpmC, rpmD, rpmE, rpmF, rpmG, rpmH, rpmI, rpmJ, rpsA, rpsB, rpsC, rpsD, rpsE, rpsF, rpsG, rpsH, rpsI, rpsJ, rpsK, rpsL, rpsM, rpsN, rpsO, rpsP, rpsQ, rpsR, rpsS, rpsT, rpsU_R

135. T_GLPA
   1357 amino acid + 4071 ATP => Glycerol-3-phosphate dehydrogenase (anaerobic) + 1357 AMP + 1357 Pyrophosphate + 2714 ADP + 2714 Phosphate (inorganic)  (cytosol)
   Genes: rplA, rplB, rplC, rplD, rplE, rplF, rplI, rplJ, rplK, rplL, rplM, rplN, rplO, rplP, rplQ, rplR, rplS, rplT, rplU, rplV, rplW, rplX, rplY, rpmA, rpmB, rpmC, rpmD, rpmE, rpmF, rpmG, rpmH, rpmI, rpmJ, rpsA, rpsB, rpsC, rpsD, rpsE, rpsF, rpsG, rpsH, rpsI, rpsJ, rpsK, rpsL, rpsM, rpsN, rpsO, rpsP, rpsQ, rpsR, rpsS, rpsT, rpsU_R

136. T_GLPD
   501 amino acid + 1503 ATP => Glycerol-3-phosphate dehydrogenase (aerobic) + 501 AMP + 501 Pyrophosphate + 1002 ADP + 1002 Phosphate (inorganic)  (cytosol)
   Genes: rplA, rplB, rplC, rplD, rplE, rplF, rplI, rplJ, rplK, rplL, rplM, rplN, rplO, rplP, rplQ, rplR, rplS, rplT, rplU, rplV, rplW, rplX, rplY, rpmA, rpmB, rpmC, rpmD, rpmE, rpmF, rpmG, rpmH, rpmI, rpmJ, rpsA, rpsB, rpsC, rpsD, rpsE, rpsF, rpsG, rpsH, rpsI, rpsJ, rpsK, rpsL, rpsM, rpsN, rpsO, rpsP, rpsQ, rpsR, rpsS, rpsT, rpsU_R

137. T_GLPK
   502 amino acid + 1506 ATP => Glycerol kinase + 502 AMP + 502 Pyrophosphate + 1004 ADP + 1004 Phosphate (inorganic)  (cytosol)
   Genes: rplA, rplB, rplC, rplD, rplE, rplF, rplI, rplJ, rplK, rplL, rplM, rplN, rplO, rplP, rplQ, rplR, rplS, rplT, rplU, rplV, rplW, rplX, rplY, rpmA, rpmB, rpmC, rpmD, rpmE, rpmF, rpmG, rpmH, rpmI, rpmJ, rpsA, rpsB, rpsC, rpsD, rpsE, rpsF, rpsG, rpsH, rpsI, rpsJ, rpsK, rpsL, rpsM, rpsN, rpsO, rpsP, rpsQ, rpsR, rpsS, rpsT, rpsU_R